Pyruvate metabolism - Treponema pallidum subsp. pertenue SamoaD
KEGG pathway tpm00620
Organism: Treponema pallidum subsp. pertenue SamoaD (Prokaryotes > Bacteria > Spirochaetota > Treponema)
The steps and any description are KEGG's general ones. This genome's genes are matched to them by orthology.
Class: Metabolism > Carbohydrate metabolism

Phosphate acetyltransferase-acetate kinase pathway, acetyl-CoA => acetate (module M00579, complete in this genome)
Step 1: Acetyl-CoA <=> Acetyl phosphate. Acetyl-CoA + Orthophosphate <=> CoA + Acetyl phosphate (R00230, EC 2.3.1.8). Catalysed by phosphate acetyltransferase: pta (TPESAMD_0094).
Step 2: Acetyl phosphate <=> Acetate. ATP + Acetate <=> ADP + Acetyl phosphate (R00315, EC 2.7.2.1). Catalysed by acetate kinase: ackA (TPESAMD_0476).

Further reactions
- Pyruvate <=> Acetyl-CoA. 2 Reduced ferredoxin + Acetyl-CoA + CO2 + 2 H+ <=> 2 Oxidized ferredoxin + Pyruvate + CoA (R01196, EC 1.2.7.1). Catalysed by pyruvate-ferredoxin/flavodoxin oxidoreductase: TPESAMD_0939.
- Pyruvate <=> Acetyl-CoA. Pyruvate + CoA + Oxidized flavodoxin <=> Acetyl-CoA + CO2 + Reduced flavodoxin (R10866, EC 1.2.8.1). Catalysed by pyruvate-ferredoxin/flavodoxin oxidoreductase: TPESAMD_0939.
- Pyruvate <=> Phosphoenolpyruvate. ATP + Pyruvate + Orthophosphate <=> AMP + Phosphoenolpyruvate + Diphosphate (R00206, EC 2.7.9.1). Catalysed by pyruvate, orthophosphate dikinase: ppdK (TPESAMD_0746).
- (R)-Lactate <=> Pyruvate. (R)-Lactate + NAD+ <=> Pyruvate + NADH + H+ (R00704, EC 1.1.1.28). Catalysed by D-lactate dehydrogenase: ldhA (TPESAMD_0037).
- Oxaloacetate <=> Phosphoenolpyruvate. GTP + Oxaloacetate <=> GDP + Phosphoenolpyruvate + CO2 (R00431, EC 4.1.1.32). Catalysed by phosphoenolpyruvate carboxykinase (GTP): pckG (TPESAMD_0122).
- Oxaloacetate <=> Phosphoenolpyruvate. ITP + Oxaloacetate <=> IDP + Phosphoenolpyruvate + CO2 (R00726, EC 4.1.1.32). Catalysed by phosphoenolpyruvate carboxykinase (GTP): pckG.
- Oxaloacetate => Pyruvate. Oxaloacetate + 2 Sodium cation <=> Pyruvate + CO2 + 2 Sodium cation (R12212, EC 7.2.4.2). Catalysed by oxaloacetate decarboxylase (Na+ extruding) subunit alpha: oadA (TPESAMD_0056); oxaloacetate decarboxylase (Na+ extruding) subunit gamma: oadG (TPESAMD_0055); carboxybiotin decarboxylase: oadB (TPESAMD_0057).

Modules complete in this genome
- Phosphate acetyltransferase-acetate kinase pathway, acetyl-CoA => acetate (M00579)
- Pyruvate oxidation, pyruvate => acetyl-CoA (M00307)
